photorespiration in an organism or community that the file does not name
Subsystem of L_lactis_3A (DriesClose/Validation-PaRMMoSaHN), a genome-scale metabolic model of an organism or community that the file does not name. It holds 9 reactions and 5 genes.

- O2 + Glycolate → Glyoxalate + H2O2 in the cytosol. Glycolate:oxygen 2-oxidoreductase (EC 1.1.3.15, 1.1.3.1), encoded by EABAIN_06735. KEGG R00475; MetaNetX MNXR100338.
- Glyoxalate + L-Serine ⇌ Glycine + Hydroxypyruvate in the cytosol. L-Serine:glyoxylate aminotransferase (EC 2.6.1.45), encoded by EABAIN_02415. KEGG R00588; MetaNetX MNXR104361.
- H2O + Glycine + 5-10-Methylenetetrahydrofolate ⇌ L-Serine + Tetrahydrofolate in the cytosol. 5,10-Methylenetetrahydrofolate:glycine hydroxymethyltransferase (EC 2.1.2.1), encoded by EABAIN_03080. KEGG R00945; MetaNetX MNXR100142.
- L-Serine + H4MPT → H2O + Glycine + 5,10-Methylenetetrahydromethanopterin in the cytosol. 5,10-methylenetetrahydromethanopterin:glycine hydroxymethyltransferase (EC 2.1.2.1), encoded by EABAIN_03080.
- NAD + Glycerate ⇌ H+ + NADH + Hydroxypyruvate in the cytosol. D-Glycerate:NAD+ 2-oxidoreductase (EC 1.1.1.29), encoded by EABAIN_02910. KEGG R01388; MetaNetX MNXR100325.
- NAD + Glycolate → H+ + Glyoxalate + NADH in the cytosol. Glycolate:NAD+ oxidoreductase (EC 1.1.1.29), encoded by EABAIN_02910. KEGG R00717; MetaNetX MNXR100331.
- ATP + Glycerate → H+ + 3-Phosphoglycerate + ADP in the cytosol. ATP:(R)-glycerate 3-phosphotransferase (EC 2.7.1.31), encoded by EABAIN_04605. KEGG R01514; MetaNetX MNXR100328.
- O2 + (S)-2-Hydroxyacid → H2O2 + 2-Oxo acid in the cytosol. (S)-2-Hydroxy-acid:oxygen 2-oxidoreductase (EC 1.1.3.15, 1.1.3.1), encoded by EABAIN_06735. KEGG R01341; MetaNetX MNXR106935.
- ATP + Glycerate → H+ + ADP + 2-Phospho-D-glycerate in the cytosol. ATP:(R)-glycerate 2-phosphotransferase (EC 2.7.1.31), encoded by EABAIN_04605. KEGG R08572; MetaNetX MNXR100329.